Glycine, serine and threonine metabolism in Lactobacillus sp. UBA5800
Subsystem of Lactobacillus sp. UBA5800 (Tjmoutinho/Lactobacillus), a genome-scale metabolic model of Lactobacillus sp. UBA5800. It holds 8 reactions and 5 genes.
The model file names no subsystems; reactions are grouped by the subsystem or pathway that their identifiers have in BiGG, VMH, KEGG or MetaCyc, so a group may be only a fragment of its pathway.

1. ATP:(R)-glycerate 3-phosphotransferase, EC 2.7.1.31
   ATP + Glycerate <-> ADP + H+ + 3-Phosphoglycerate  (cytosol)
   Genes: 1946727_._3_._peg_._573

2. rxn12191, EC 1.1.1.-, 1.1.1.1
   NADP + Choline <-> NADPH + H+ + Betaine aldehyde  (cytosol)
   Genes: 1946727_._3_._peg_._860 or 1946727_._3_._peg_._861

3. choline dehydrogenase, EC 1.1.1.1
   NAD + Choline <-> NADH + H+ + Betaine aldehyde  (cytosol)
   Genes: 1946727_._3_._peg_._860 or 1946727_._3_._peg_._861

4. (R)-1-Aminopropan-2-ol:NAD+ oxidoreductase, EC 1.1.1.75
   NAD + 1-Aminopropan-2-ol -> NADH + H+ + Aminoacetone  (cytosol)

5. Aminoacetone:oxygen oxidoreductase(deaminating)(flavin-containing), EC 1.4.3.21, 1.4.3.4
   H2O + O2 + Aminoacetone -> NH3 + H2O2 + 2-Oxopropanal  (cytosol)

6. 5,10-Methylenetetrahydrofolate:glycine hydroxymethyltransferase, EC 2.1.2.1
   H2O + Glycine + 5-10-Methylenetetrahydrofolate -> L-Serine + Tetrahydrofolate  (cytosol)

7. L-serine hydro-lyase [adding 1-C-(indol-3-yl)glycerol 3-phosphate; L-tryptophan and glyceraldehyde-3-phosphate-forming], EC 4.2.1.20
   L-Serine + Indoleglycerol phosphate -> H2O + L-Tryptophan + Glyceraldehyde3-phosphate  (cytosol)
   Genes: 1946727_._3_._peg_._635 and 1946727_._3_._peg_._636

8. L-threonine acetaldehyde-lyase (glycine-forming), EC 4.1.2.5
   Glycine + Acetaldehyde -> L-Threonine  (cytosol)

Genes: 1946727_._3_._peg_._573, 1946727_._3_._peg_._860, 1946727_._3_._peg_._861, 1946727_._3_._peg_._635, 1946727_._3_._peg_._636